Tyrosine metabolism in Salmonella enterica subsp enterica serovar Typhimurium str T000240
Subsystem of AGORA2 Salmonella enterica subsp enterica serovar Typhimurium str T000240, a genome-scale metabolic model of Salmonella enterica subsp enterica serovar Typhimurium str T000240, version 2.01. It holds 23 reactions and 31 genes.

- 3,4-Dihydroxymandelaldehyde + proton + Nicotinamide adenine dinucleotide - reduced <=> 3,4-Dihydroxyphenylethyleneglycol + Nicotinamide adenine dinucleotide in the cytosol. 3, 4-Dihydroxyphenylethyleneglycol:NAD+ Oxidoreductase (EC 1.1.1.1), encoded by AX02_RS03160 or WP_000864924.1 or AX02_RS11975 or WP_044815481.1 or WP_001058724.1 or AX02_RS12970. Rhea 31150; KEGG R04880; MetaNetX MNXR94833.
- 3-Hydroxyphenylacetate + proton + Nicotinamide adenine dinucleotide - reduced + O2 => (3,4-dihydroxyphenyl)acetate + Water + Nicotinamide adenine dinucleotide in the cytosol. 3-Hydroxyphenylacetate,NADH:oxygen oxidoreductase (3-hydroxylating) (EC 1.14.13.3), encoded by AX02_RS09455. MetaNetX MNXR15304.
- (3,4-dihydroxyphenyl)acetate + O2 => 5-Carboxymethyl-2-hydroxymuconate semialdehyde + proton in the cytosol. 3,4-dihydroxyphenylacetate 2,3-dioxygenase (EC 1.13.11.15), encoded by (AX02_RS09475 or WP_000516978.1) or (WP_000516978.1 or AX02_RS09475). MetaNetX MNXR56777.
- 5-Carboxymethyl-2-hydroxymuconate semialdehyde + Water + Nicotinamide adenine dinucleotide => 5-Carboxymethyl-2-hydroxymuconate + 2 proton + Nicotinamide adenine dinucleotide - reduced in the cytosol. 4 carboxy 2 hydroxymuconate 6 semialdehyde dehydrogenase (EC 1.1.1.312), encoded by WP_000723524.1 or AX02_RS09470. MetaNetX MNXR56603.
- 5-Carboxymethyl-2-hydroxymuconate <=> 5-Carboxy-2-oxohept-3-enedioate in the cytosol. 5 carboxymethyl 2 hydroxymuconate delta isomerase (EC 5.3.3.10), encoded by AX02_RS09480. MetaNetX MNXR81415.
- 5-Carboxy-2-oxohept-3-enedioate + proton => 2-Hydroxyhepta-2-4-dienedioate + Carbon dioxide in the cytosol. 5 carboxy 2 oxohept 3 enedioate decarboxylation (EC 4.1.1.68), encoded by AX02_RS09465. MetaNetX MNXR85217.
- 2-Hydroxyhepta-2-4-dienedioate <=> 2-Oxohept-3-ene-1,7-dioate in the cytosol. 2-hydroxyhepta-2,4-diene-1,7-dioate isomerase (EC 4.1.1.68), encoded by WP_000679216.1 or AX02_RS09465. MetaNetX MNXR85184.
- 2-Oxohept-3-ene-1,7-dioate + Water => 2,4-Dihydroxyhept-2-enedioate in the cytosol. 2-oxo-hept-3-ene-1,7-dioate hydratase (EC 4.2.1.-), encoded by AX02_RS09485 or WP_000884795.1. MetaNetX MNXR83522.
- 2,4-Dihydroxyhept-2-enedioate => Pyruvate + Succinic semialdehyde in the cytosol. 2,4-dihydroxyhept-2-ene-1,7-dioic acid aldolase (EC 4.1.2.52), encoded by AX02_RS09490. MetaNetX MNXR59271.
- Dopamine + Water + O2 => 3,4-Dihydroxyphenylacetaldehyde + Hydrogen peroxide + Ammonium in the cytosol. 4- (2-Aminoethyl)-1, 2-Benzenediol:Oxygen Oxidoreductase (Deaminating) (Flavin-Containing) (EC 1.4.3.21, 1.4.3.4, 1.4.9.2, 1.4.99.4), encoded by WP_001094307.1. Rhea 27949; KEGG R04300; MetaNetX MNXR94989.
- 2,5-dihydroxybenzoate + O2 <=> proton + Maleylpyruvate in the cytosol. Gentisate:oxygen 1,2-oxidoreductase (decyclizing), encoded by AX02_RS15615 or WP_001289857.1.
- Maleylpyruvate <=> 3-Fumarylpyruvate in the cytosol. 3-Maleylpyruvate cis-trans-isomerase, encoded by WP_000969434.1 or WP_000861341.1.
- L-Arogenate + Nicotinamide adenine dinucleotide <=> Carbon dioxide + Nicotinamide adenine dinucleotide - reduced + L-tyrosine in the cytosol. Arogenate dehydrogenase (NAD+) (EC 1.3.1.43), encoded by 718274.8.2817_10_23.peg. MetaNetX MNXR7251.
- S-Adenosyl-L-methionine + Nicotinamide adenine dinucleotide phosphate - reduced + L-tyrosine <=> 5-Deoxyadenosine + proton + Iminoglycine + L-methionine + Nicotinamide adenine dinucleotide phosphate + p-Cresol in the cytosol. 2-iminoacetate synthase, encoded by 718274.8.4461.peg.
- 2-Oxoglutarate + L-tyrosine <=> 3-(4-hydroxyphenyl)pyruvate + L-glutamate in the cytosol. Tyrosine Transaminase (EC 2.6.1.1, 2.6.1.5, 2.6.1.57, 2.6.1.9), encoded by 718274.8.1053_21.peg or 718274.8.2167_20.peg or 718274.8.4556_16.peg. KEGG R00734; MetaNetX MNXR105000.
- 2 3-(4-hydroxyphenyl)pyruvate + O2 => 2 4-hydroxyphenylacetate + 2 Carbon dioxide in the cytosol. 4-Hydroxyphenylpyruvate:oxygen oxidoreductase (decarboxylating), encoded by WP_000815313.1.
- 4-hydroxyphenylacetate + proton + Nicotinamide adenine dinucleotide - reduced + O2 => (3,4-dihydroxyphenyl)acetate + Water + Nicotinamide adenine dinucleotide in the cytosol. 4-hydroxyphenylacetate,nadh[c]:oxygen oxidoreductase (3-hydroxylating) (EC 1.14.13.3), encoded by AX02_RS09455. MetaNetX MNXR72011.
- Water + methylammonium + O2 => formaldehyde + Hydrogen peroxide + Ammonium in the cytosol. Methylamine Oxidase (EC 1.4.3.6), encoded by WP_001094307.1. MetaNetX MNXR101406.
- Nicotinamide adenine dinucleotide + Prephenate => 3-(4-hydroxyphenyl)pyruvate + Carbon dioxide + Nicotinamide adenine dinucleotide - reduced in the cytosol. prephenate dehydrogenase (EC 1.3.1.12), encoded by 718274.8.2817_10_23.peg. MetaNetX MNXR4402.
- Nicotinamide adenine dinucleotide phosphate + Prephenate => 3-(4-hydroxyphenyl)pyruvate + Carbon dioxide + Nicotinamide adenine dinucleotide phosphate - reduced in the cytosol. PrephenateNADP+ oxidoreductase(decarboxylating) (EC 1.3.1.13), encoded by AX02_RS18265. MetaNetX MNXR4403.
- ATP + proton + Protein tyrosine <=> Protein Tyrosine Phosphate + ADP in the cytosol. ATP:[protein]-L-tyrosine O-phosphotransferase (receptor-type), encoded by WP_000981826.1.
- S-Adenosyl-L-methionine + Tyramine => N-methyltyraminium + S-Adenosyl-L-homocysteine + proton in the cytosol. Catechol O-Methyltransferase (EC 2.1.1.6), encoded by AX02_RS14840. MetaNetX MNXR7608.
- Water + O2 + Tyramine => (4-hydroxyphenyl)acetaldehyde + Hydrogen peroxide + Ammonium in the cytosol. Tyramine:Oxygen Oxidoreductase (Deaminating) (Flavin-Containing) (Cytosol) (EC 1.4.3.21, 1.4.3.4, 1.4.9.2, 1.4.99.4), encoded by WP_001094307.1. KEGG R02382; MetaNetX MNXR104996.